One subsystem of Plasmodium knowlesi strain H_GCF_000006355.2.seed (wupeng1998/PEAR), a genome-scale metabolic model of Plasmodium knowlesi strain H: 11 reactions and 3 genes.
The model file names no subsystems; reactions are grouped by the subsystem or pathway that their identifiers have in BiGG, VMH, KEGG or MetaCyc, so a group may be only a fragment of its pathway.

1. dihydrolipoylprotein:NAD+ oxidoreductase, EC 1.8.1.4
   NAD + Dihydrolipolprotein ⇌ NADH + H+ + Lipoylprotein  (cytosol)
   Genes: XP_002258179.1

2. L-Homoserine:NAD+ oxidoreductase, EC 1.1.1.3
   L-Homoserine + NAD → NADH + H+ + L-Aspartate4-semialdehyde  (cytosol)

3. L-Serine:pyruvate aminotransferase, EC 2.6.1.51
   Hydroxypyruvate + L-Alanine → Pyruvate + L-Serine  (cytosol)

4. 5,10-Methylenetetrahydrofolate:glycine hydroxymethyltransferase, EC 2.1.2.1
   H2O + Glycine + 5-10-Methylenetetrahydrofolate ⇌ L-Serine + Tetrahydrofolate  (cytosol)
   Genes: XP_002262442.1

5. L-serine hydro-lyase [adding 1-C-(indol-3-yl)glycerol 3-phosphate; L-tryptophan and glyceraldehyde-3-phosphate-forming], EC 4.2.1.20
   L-Serine + Indoleglycerol phosphate → H2O + L-Tryptophan + Glyceraldehyde3-phosphate  (cytosol)

6. L-serine hydro-lyase (adding homocysteine; L-cystathionine-forming), EC 4.2.1.22
   L-Serine + Homocysteine → (2R)-2-azaniumyl-4-{[(2R)-2-azaniumyl-2-carboxylatoethyl]sulfanyl}butanoate + H2O  (cytosol)

7. CYSTAGLY-RXN
   H2O + (2R)-2-azaniumyl-4-{[(2R)-2-azaniumyl-2-carboxylatoethyl]sulfanyl}butanoate → NH3 + L-Cysteine + 2-Oxobutyrate  (cytosol)

8. ATP:L-homoserine O-phosphotransferase, EC 2.7.1.39
   ATP + L-Homoserine → O-Phospho-L-homoserine + ADP + H+  (cytosol)

9. O-phospho-L-homoserine phosphate-lyase (adding water;L-threonine-forming), EC 4.2.3.1, 4.2.99.2
   H2O + O-Phospho-L-homoserine → Phosphate + L-Threonine  (cytosol)

10. L-threonine acetaldehyde-lyase (glycine-forming), EC 4.1.2.5
   L-Threonine → Glycine + Acetaldehyde  (cytosol)

11. Succinyl-CoA:glycine C-succinyl-transferase(decarboxylating), EC 2.3.1.37
   Glycine + H+ + Succinyl-CoA → CoA + CO2 + 5-Aminolevulinate  (cytosol)
   Genes: XP_002262533.1

Genes: XP_002258179.1, XP_002262442.1, XP_002262533.1

Subsystem: Glycine, serine and threonine metabolism